One subsystem of AGORA 1.03 Ralstonia sp. 5_7_47FAA, a genome-scale metabolic model of Ralstonia sp. 5_7_47FAA: 9 reactions and 16 genes.

- acetoacetate + ATP + Coenzyme A → Acetoacetyl-CoA + AMP + Diphosphate in the cytosol. Acetoacetyl Coenzyme A:Acetate Coa-Transferase (EC 6.2.1.16), encoded by 658664.3.peg.2249.
- Succinyl-CoA ⇌ (R)-methylmalonyl-CoA(5-) in the cytosol. Methylmalonyl-CoA mutase, encoded by 658664.3.peg.1685.
- ATP + Coenzyme A + propionate → ADP + hydrogenphosphate + Propanoyl-CoA in the cytosol. Acetate Coenzyme A Ligase (ADP-Forming) (EC 6.2.1.13), encoded by (658664.3.peg.205 and 658664.3.peg.3931) or (658664.3.peg.3870 and 658664.3.peg.3931) or (658664.3.peg.3931 and 658664.3.peg.49 and 658664.3.peg.50) or (658664.3.peg.3931 and 658664.3.peg.991).
- Water + Oxaloacetate + Propanoyl-CoA → 2-methylcitrate(3-) + Coenzyme A + proton in the cytosol. 2-Methylcitrate Synthase (EC 2.3.3.5), encoded by 658664.3.peg.170 and 658664.3.peg.171.
- 2-methylcitrate(3-) → (Z)-but-2-ene-1,2,3-tricarboxylate + Water in the cytosol. 2-methylcitrate dehydratase (EC 4.2.1.79), encoded by 658664.3.peg.172.
- (Z)-but-2-ene-1,2,3-tricarboxylate + Water ⇌ (2S,3R)-3-hydroxybutane-1,2,3-tricarboxylate in the cytosol. 2-Methylisocitrate Dehydratase (EC 4.2.1.99), encoded by 658664.3.peg.3367.
- (2S,3R)-3-hydroxybutane-1,2,3-tricarboxylate ⇌ pyruvate + Succinate in the cytosol. methylisocitrate lyase (EC 4.1.3.30), encoded by 658664.3.peg.169 or 658664.3.peg.3371.
- hydrogenphosphate + Propanoyl-CoA → Coenzyme A + Propanoyl phosphate in the cytosol. Phosphate acetyltransferase (EC 2.3.1.222, 2.3.1.8), encoded by 658664.3.peg.18.
- ADP + Propanoyl phosphate ⇌ ATP + propionate in the cytosol. Propionate kinase (EC 2.7.2.15), encoded by 658664.3.peg.17.

Subsystem: Propanoate metabolism